EMBL GEMs Clostridium celatum DSM 1785: Nucleotide Salvage Pathway
Organism: Clostridium celatum DSM 1785
91 reactions and 55 genes.
The model file names no subsystems; reactions are grouped by the subsystem or pathway that their identifiers have in BiGG, VMH, KEGG or MetaCyc, so a group may be only a fragment of its pathway.

1. Adenylate kinase, EC 2.7.4.3
   AMP + ATP <=> 2 ADP  (cytosol)
   Genes: WP_040419037.1

2. Adenylate cyclase, EC 4.6.1.1
   ATP => CAMP + Diphosphate  (cytosol)

3. 3',5'-cyclic-nucleotide phosphodiesterase, EC 3.1.4.53
   CAMP + H2O => AMP + H+  (cytosol)
   Genes: WP_040418983.1

4. ATP amine hydrolysis (spontaneous), EC 3.5.4.18
   ATP + H+ + H2O => ITP + Ammonium  (cytosol)
   Genes: none (spontaneous)

5. Nucleoside-triphosphatase (ITP), EC 3.6.1.5
   H2O + ITP => H+ + IDP + Phosphate  (cytosol)
   Genes: WP_040419499.1

6. Nucleoside triphosphate pyrophosphorylase (itp), EC 3.6.1.8
   H2O + ITP => H+ + IMP + Diphosphate  (cytosol)
   Genes: WP_005212854.1 or WP_005216029.1

7. 5'-nucleotidase (IMP), EC 3.1.3.5
   H2O + IMP => Inosine + Phosphate  (cytosol)
   Genes: WP_005213994.1

8. Inosine hydrolase, EC 3.2.2.8
   H2O + Inosine => Hypoxanthine + D-Ribose  (cytosol)
   Genes: WP_005211274.1

9. Hypoxanthine dehydrogenase, EC 1.17.1.4
   H2O + Hypoxanthine + Nicotinamide adenine dinucleotide => H+ + Nicotinamide adenine dinucleotide - reduced + Xanthine  (cytosol)
   Genes: WP_005210764.1 or WP_005214049.1 or (WP_005210751.1 and WP_005210753.1 and WP_005210755.1) or (WP_005210762.1 and WP_005210766.1 and WP_005211413.1)

10. Purine-nucleoside phosphorylase (Xanthosine), EC 2.4.2.1
   Phosphate + Xanthosine <=> Alpha-D-Ribose 1-phosphate + Xanthine  (cytosol)
   Genes: WP_005212886.1 or WP_005214697.1

11. Purine-nucleoside phosphorylase (Adenosine), EC 2.4.2.1
   Adenosine + Phosphate <=> Adenine + Alpha-D-Ribose 1-phosphate  (cytosol)
   Genes: WP_005212886.1 or WP_005214697.1

12. Adenine deaminase, EC 3.5.4.2
   Adenine + H+ + H2O => Hypoxanthine + Ammonium  (cytosol)
   Genes: WP_005215524.1

13. Hypoxanthine phosphoribosyltransferase (Hypoxanthine), EC 2.4.2.8
   Hypoxanthine + 5-Phospho-alpha-D-ribose 1-diphosphate => IMP + Diphosphate  (cytosol)
   Genes: WP_005213971.1 or WP_005214505.1

14. Purine-nucleoside phosphorylase (Inosine), EC 2.4.2.15
   Inosine + Phosphate <=> Hypoxanthine + Alpha-D-Ribose 1-phosphate  (cytosol)
   Genes: WP_005212886.1 or WP_005214697.1

15. Purine-nucleoside phosphorylase (Deoxyinosine), EC 2.4.2.4
   Deoxyinosine + Phosphate <=> 2-Deoxy-D-ribose 1-phosphate + Hypoxanthine  (cytosol)
   Genes: WP_005212886.1 or WP_005214697.1

16. Deoxyuridine phosphorylase, EC 2.4.2.4
   Deoxyuridine + Phosphate <=> 2-Deoxy-D-ribose 1-phosphate + Uracil  (cytosol)
   Genes: WP_005212886.1 or WP_005213145.1

17. Purine-nucleoside phosphorylase (Deoxyadenosine), EC 2.4.2.1
   Deoxyadenosine + Phosphate <=> 2-Deoxy-D-ribose 1-phosphate + Adenine  (cytosol)
   Genes: WP_005212886.1 or WP_005214697.1

18. Purine-nucleoside phosphorylase (Deoxyguanosine), EC 2.4.2.4
   Deoxyguanosine + Phosphate <=> 2-Deoxy-D-ribose 1-phosphate + Guanine  (cytosol)
   Genes: WP_005212886.1 or WP_005214697.1

19. Thymidine phosphorylase, EC 2.4.2.4
   Phosphate + Thymidine <=> 2-Deoxy-D-ribose 1-phosphate + Thymine  (cytosol)
   Genes: WP_005213145.1

20. Guanine deaminase, EC 3.5.4.3
   Guanine + H+ + H2O => Ammonium + Xanthine  (cytosol)
   Genes: WP_005210756.1

21. Xanthine dehydrogenase, EC 1.17.1.4
   H2O + Nicotinamide adenine dinucleotide + Xanthine => H+ + Nicotinamide adenine dinucleotide - reduced + Urate  (cytosol)
   Genes: WP_005210764.1 or WP_005214049.1 or (WP_005210751.1 and WP_005210753.1 and WP_005210755.1) or (WP_005210762.1 and WP_005210766.1 and WP_005211413.1)

22. Xanthine phosphoribosyltransferase, EC 2.4.2.8
   5-Phospho-alpha-D-ribose 1-diphosphate + Xanthine => Diphosphate + Xanthosine 5'-phosphate  (cytosol)
   Genes: WP_005210974.1

23. 5'-nucleotidase (XMP), EC 3.1.3.5
   H2O + Xanthosine 5'-phosphate => Phosphate + Xanthosine  (cytosol)
   Genes: WP_005213994.1 or WP_005214380.1

24. Xanthosine hydrolase, EC 3.2.2.1
   H2O + Xanthosine => D-Ribose + Xanthine  (cytosol)
   Genes: WP_005211274.1

25. Guanine phosphoribosyltransferase, EC 2.4.2.8
   Guanine + 5-Phospho-alpha-D-ribose 1-diphosphate => GMP + Diphosphate  (cytosol)
   Genes: WP_005213971.1 or WP_005214505.1

26. Guanylate kinase (GMP:ATP), EC 2.7.4.8
   ATP + GMP <=> ADP + GDP  (cytosol)
   Genes: WP_005209761.1 or WP_040419467.1 or WP_040420253.1

27. 5'-nucleotidase (GMP), EC 3.1.3.5
   GMP + H2O => Guanosine + Phosphate  (cytosol)
   Genes: WP_005213994.1 or WP_005214380.1

28. Purine-nucleoside phosphorylase (Guanosine), EC 2.4.2.15
   Guanosine + Phosphate <=> Guanine + Alpha-D-Ribose 1-phosphate  (cytosol)
   Genes: WP_005212886.1 or WP_005214697.1

29. Pyrimidine-nucleoside phosphorylase (uracil), EC 2.4.2.3
   Phosphate + Uridine <=> Alpha-D-Ribose 1-phosphate + Uracil  (cytosol)
   Genes: WP_005213145.1

30. Uracil phosphoribosyltransferase, EC 2.4.2.9
   5-Phospho-alpha-D-ribose 1-diphosphate + Uracil => Diphosphate + UMP  (cytosol)
   Genes: WP_005212391.1

31. 5'-nucleotidase (UMP), EC 3.1.3.5
   H2O + UMP => Phosphate + Uridine  (cytosol)
   Genes: WP_005212722.1 or WP_005213994.1 or WP_005214380.1

32. Uridine kinase  ATPUridine, EC 2.7.1.48
   ATP + Uridine => ADP + H+ + UMP  (cytosol)
   Genes: WP_005211774.1 or WP_005213574.1

33. UMP kinase, EC 2.7.4.4
   ATP + UMP <=> ADP + UDP  (cytosol)
   Genes: WP_005213320.1

34. Uridine kinase (GTP:Uridine), EC 2.7.1.48
   GTP + Uridine => GDP + H+ + UMP  (cytosol)
   Genes: WP_005211774.1 or WP_005213574.1

35. Adenine phosphoribosyltransferase, EC 2.4.2.8
   Adenine + 5-Phospho-alpha-D-ribose 1-diphosphate => AMP + Diphosphate  (cytosol)
   Genes: WP_040419649.1

36. Cytidylate kinase (CMP), EC 2.7.4.25
   ATP + CMP <=> ADP + CDP  (cytosol)
   Genes: WP_005214951.1

37. Nucleoside-diphosphate kinase (ATP:CDP), EC 2.7.4.6
   ATP + CDP <=> ADP + CTP  (cytosol)
   Genes: WP_005213828.1

38. Nucleoside-triphosphatase (CTP), EC 3.6.1.5
   CTP + H2O => CDP + H+ + Phosphate  (cytosol)
   Genes: WP_040419499.1

39. Pyruvate kinase(4), EC 2.7.1.40
   CDP + H+ + Phosphoenolpyruvate => CTP + Pyruvate  (cytosol)
   Genes: WP_005213932.1

40. Nucleoside triphosphate pyrophosphorylase (ctp), EC 3.6.1.8
   CTP + H2O => CMP + H+ + Diphosphate  (cytosol)
   Genes: WP_005212854.1 or WP_040418349.1

41. Ribonucleoside-diphosphate reductase (CDP), EC 1.17.4.1
   CDP + Reduced thioredoxin => DCDP + H2O + Oxidized thioredoxin  (cytosol)
   Genes: WP_005213798.1 or (WP_005212124.1 and WP_005212125.1)

42. Cytidylate kinase (dCMP), EC 2.7.4.25
   ATP + DCMP <=> ADP + DCDP  (cytosol)
   Genes: WP_005214951.1

43. Nucleoside-diphosphate kinase (ATP:dCDP), EC 2.7.4.6
   ATP + DCDP <=> ADP + DCTP  (cytosol)
   Genes: WP_005213828.1

44. Nucleoside triphosphate pyrophosphorylase (dctp), EC 3.6.1.65
   DCTP + H2O => DCMP + H+ + Diphosphate  (cytosol)
   Genes: WP_005212854.1 or WP_040418349.1

45. 5'-nucleotidase (dCMP), EC 3.1.3.89
   DCMP + H2O => Deoxycytidine + Phosphate  (cytosol)
   Genes: WP_005214380.1

46. Deoxycytidine deaminase, EC 3.5.4.5
   Deoxycytidine + H+ + H2O => Deoxyuridine + Ammonium  (cytosol)
   Genes: WP_005215646.1

47. Deoxyuridine kinase (ATP:Deoxyuridine), EC 2.7.1.21
   ATP + Deoxyuridine => ADP + DUMP + H+  (cytosol)
   Genes: WP_005212375.1

48. 5'-nucleotidase (dUMP), EC 3.1.3.89
   DUMP + H2O => Deoxyuridine + Phosphate  (cytosol)
   Genes: WP_005212722.1 or WP_005214380.1

49. Thymidylate synthase, EC 2.1.1.45
   DUMP + 5,10-Methylenetetrahydrofolate => 7,8-Dihydrofolate + DTMP  (cytosol)
   Genes: WP_005210234.1

50. DTMP kinase, EC 2.7.4.9
   ATP + DTMP <=> ADP + DTDP  (cytosol)

51. Nucleoside-diphosphate kinase (ATP:dTDP), EC 2.7.4.6
   ATP + DTDP <=> ADP + DTTP  (cytosol)
   Genes: WP_005213828.1

52. Nucleoside triphosphate pyrophosphorylase (dttp), EC 3.6.1.19
   DTTP + H2O => DTMP + H+ + Diphosphate  (cytosol)
   Genes: WP_005212854.1

53. 5'-nucleotidase (dTMP), EC 3.1.3.89
   DTMP + H2O => Phosphate + Thymidine  (cytosol)
   Genes: WP_005212722.1 or WP_005214380.1

54. Thymidine kinase (ATP:thymidine), EC 2.7.1.21
   ATP + Thymidine => ADP + DTMP + H+  (cytosol)
   Genes: WP_005212375.1

55. Uridylate kinase (dUMP), EC 2.7.4.9
   ATP + DUMP <=> ADP + DUDP  (cytosol)
   Genes: WP_005213320.1

56. Nucleoside-diphosphate kinase (ATP:dUDP), EC 2.7.4.6
   ATP + DUDP <=> ADP + DUTP  (cytosol)
   Genes: WP_005213828.1

57. DUTP diphosphatase, EC 3.6.1.23
   DUTP + H2O => DUMP + H+ + Diphosphate  (cytosol)
   Genes: WP_005212685.1

58. Diguanylate cyclase
   2 GTP => 2 Diphosphate + Cyclic diguanosine monophosphate  (cytosol)
   Genes: WP_005210713.1 or WP_005212459.1 or WP_005212681.1 or WP_005214464.1 or WP_005215414.1 or WP_040418983.1

59. GTP amine hydrolysis (spontaneous)
   GTP + H+ + H2O => Ammonium + XTP  (cytosol)
   Genes: none (spontaneous)

60. Nucleoside triphosphate pyrophosphorylase (xtp), EC 3.6.1.66
   H2O + XTP => H+ + Diphosphate + Xanthosine 5'-phosphate  (cytosol)
   Genes: WP_005216029.1

61. Linear diguanylate phosphodiesterase
   H2O + 5-Phosphoguanylyl(3->5)guanosine => 2 GMP + H+  (cytosol)

62. Nucleoside-diphosphate kinase (ATP:GDP), EC 2.7.4.6
   ATP + GDP <=> ADP + GTP  (cytosol)
   Genes: WP_005213828.1

63. Nucleoside-diphosphate kinase (ATP:UDP), EC 2.7.4.6
   ATP + UDP <=> ADP + UTP  (cytosol)
   Genes: WP_005213828.1

64. Nucleoside triphosphate pyrophosphorylase (utp), EC 3.6.1.8
   H2O + UTP => H+ + Diphosphate + UMP  (cytosol)
   Genes: WP_005212854.1

65. Nicotinate-nucleotide adenylyltransferase, EC 2.7.7.18
   ATP + H+ + Nicotinate D-ribonucleotide <=> Deamino-NAD+ + Diphosphate  (cytosol)
   Genes: WP_005216131.1

66. 5'-nucleotidase (CMP), EC 3.1.3.91
   CMP + H2O => Cytidine + Phosphate  (cytosol)
   Genes: WP_005213994.1 or WP_005214380.1

67. Cytidine deaminase, EC 3.5.4.5
   Cytidine + H+ + H2O => Ammonium + Uridine  (cytosol)
   Genes: WP_005215646.1

68. ATP:cytidine 5'-phosphotransferase, EC 2.7.1.48
   ATP + Cytidine => ADP + CMP + H+  (cytosol)
   Genes: WP_005213574.1

69. Cytidine kinase (GTP), EC 2.7.1.48
   Cytidine + GTP => CMP + GDP + H+  (cytosol)
   Genes: WP_005211774.1 or WP_005213574.1

70. 5'-nucleotidase (AMP), EC 3.1.3.5
   AMP + H2O => Adenosine + Phosphate  (cytosol)
   Genes: WP_005213994.1 or WP_005214380.1

71. Adenosine kinase, EC 2.7.1.74
   Adenosine + ATP => ADP + AMP + H+  (cytosol)
   Genes: WP_005213795.1

72. Nucleoside-triphosphatase (GTP), EC 3.6.5.6
   GTP + H2O => GDP + H+ + Phosphate  (cytosol)
   Genes: WP_040419499.1

73. Nucleoside triphosphate pyrophosphorylase (gtp), EC 3.6.1.8
   GTP + H2O => GMP + H+ + Diphosphate  (cytosol)
   Genes: WP_005211497.1 or WP_005212854.1

74. Nucleoside triphosphate pyrophosphorylase (atp), EC 3.6.1.8
   ATP + H2O => AMP + H+ + Diphosphate  (cytosol)
   Genes: WP_005212854.1

75. Pyruvate kinase(2), EC 2.7.1.40
   H+ + Phosphoenolpyruvate + UDP => Pyruvate + UTP  (cytosol)
   Genes: WP_005213932.1

76. Pyruvate kinase(3), EC 2.7.1.40
   GDP + H+ + Phosphoenolpyruvate => GTP + Pyruvate  (cytosol)
   Genes: WP_005213932.1

77. Ribonucleoside-diphosphate reductase (ADP), EC 1.17.4.1
   ADP + Reduced thioredoxin => DADP + H2O + Oxidized thioredoxin  (cytosol)
   Genes: WP_005213798.1 or (WP_005212124.1 and WP_005212125.1)

78. Deoxyadenylate kinase, EC 2.7.4.3
   ATP + DAMP <=> ADP + DADP  (cytosol)
   Genes: WP_005211872.1 or WP_040419037.1

79. Nucleoside-diphosphate kinase (ATP:dADP), EC 2.7.4.6
   ATP + DADP <=> ADP + DATP  (cytosol)
   Genes: WP_005213828.1

80. DATP amine hydrolysis (spontaneous)
   DATP + H+ + H2O => DITP + Ammonium  (cytosol)
   Genes: none (spontaneous)

81. Nucleoside triphosphate pyrophosphorylase (ditp), EC 3.6.1.66
   DITP + H2O => DIMP + H+ + Diphosphate  (cytosol)
   Genes: WP_005212854.1 or WP_005216029.1

82. 5'-nucleotidase (dIMP)
   DIMP + H2O => Deoxyinosine + Phosphate  (cytosol)

83. Nucleoside triphosphate pyrophosphorylase (datp), EC 3.6.1.19
   DATP + H2O => DAMP + H+ + Diphosphate  (cytosol)
   Genes: WP_005212854.1

84. 5'-nucleotidase (dAMP), EC 3.1.3.89
   DAMP + H2O => Deoxyadenosine + Phosphate  (cytosol)
   Genes: WP_005214380.1

85. Ribonucleoside-diphosphate reductase (GDP), EC 1.17.4.1
   GDP + Reduced thioredoxin => DGDP + H2O + Oxidized thioredoxin  (cytosol)
   Genes: WP_005213798.1 or (WP_005212124.1 and WP_005212125.1)

86. Deoxyguanylate kinase (dGMP:ATP), EC 2.7.4.8
   ATP + DGMP <=> ADP + DGDP  (cytosol)
   Genes: WP_005209761.1 or WP_040419467.1 or WP_040420253.1

87. Nucleoside-diphosphate kinase (ATP:dGDP), EC 2.7.4.6
   ATP + DGDP <=> ADP + DGTP  (cytosol)
   Genes: WP_005213828.1

88. Nucleoside triphosphate pyrophosphorylase (dgtp), EC 3.6.1.19
   DGTP + H2O => DGMP + H+ + Diphosphate  (cytosol)
   Genes: WP_005211497.1 or WP_005212854.1

89. 5'-nucleotidase (dGMP), EC 3.1.3.89
   DGMP + H2O => Deoxyguanosine + Phosphate  (cytosol)
   Genes: WP_005214380.1

90. Nucleoside triphosphate tripolyhydrolase, EC 3.1.5.1
   DGTP + H2O => Deoxyguanosine + Inorganic triphosphate  (cytosol)
   Genes: WP_005209802.1 or WP_040419602.1

91. Ribonucleoside-diphosphate reductase (UDP), EC 1.17.4.1
   Reduced thioredoxin + UDP => DUDP + H2O + Oxidized thioredoxin  (cytosol)
   Genes: WP_005213798.1 or (WP_005212124.1 and WP_005212125.1)